L-valine degradation I in an organism or community that the file does not name
Subsystem of B_fragilis_NCTC9343 (cumbof/muODE), a genome-scale metabolic model of an organism or community that the file does not name. It holds 6 reactions and 3 genes.

reaction | equation | compartment | EC | gene rule | PMID
L-Leucine:2-oxoglutarate aminotransferase | 2-Oxoglutarate + L-Leucine ⇌ L-Glutamate + 4MOP | cytosol | 2.6.1.42 | NC_003228_3_3707 | -
L-Valine:2-oxoglutarate aminotransferase | 2-Oxoglutarate + L-Valine ⇌ L-Glutamate + 3-Methyl-2-oxobutanoate | cytosol | 2.6.1.42 | NC_003228_3_3707 | -
L-Isoleucine:2-oxoglutarate aminotransferase | 2-Oxoglutarate + L-Isoleucine ⇌ L-Glutamate + 3MOP | cytosol | 2.6.1.42 | NC_003228_3_3707 | -
(S)-3-methyl-2-oxopentanoate:NAD+ 2-oxidoreductase (CoA-methylbutanoylating) | NAD + CoA + 3MOP → CO2 + NADH + 2-Methylbutyryl-CoA | cytosol | 1.2.1.25 | NC_003228_3_1535 or NC_003228_3_1536 | -
3-methyl-2-oxobutanoate:NAD+ oxidoreductase (CoA-mehtylpropanoylating) | NAD + CoA + 3-Methyl-2-oxobutanoate → CO2 + NADH + Isobutyryl-CoA | cytosol | 1.2.1.25 | NC_003228_3_1535 or NC_003228_3_1536 | -
4-methyl-2-oxopentanoate:NAD+ oxidoreductase (CoA-mehtylpropanoylating) | NAD + CoA + 4MOP → CO2 + NADH + Isovaleryl-CoA | cytosol | 1.2.1.25 | NC_003228_3_1535 or NC_003228_3_1536 | -

Genes: NC_003228_3_3707, NC_003228_3_1535, NC_003228_3_1536